KBase model GCF_000092405.1: Nitrogen metabolism
Organism: Syntrophothermus lipocalidus DSM 12680
6 reactions and 5 genes.
The model file names no subsystems; reactions are grouped by the subsystem or pathway that their identifiers have in BiGG, VMH, KEGG or MetaCyc, so a group may be only a fragment of its pathway.

reaction | equation | compartment | EC | gene rule | PMID
rxn06874_c0: reduced ferredoxin:dinitrogen oxidoreductase (ATP-hydrolysing) | 16 H2O + 16 ATP + N2 + 8 Reducedferredoxin <=> 16 ADP + 16 Phosphate + 2 NH3 + 6 H+ + 8 Oxidizedferredoxin + H2 | cytosol | 1.18.6.1 | SLIP_RS10530 or SLIP_RS10525 or SLIP_RS10545 | -
rxn00569_c0: Nitrite reductase (NAD(P)H) | 2 H2O + 3 NADP + NH3 <=> 3 NADPH + 5 H+ + Nitrite | cytosol | 1.7.1.4 | SLIP_RS07775 or SLIP_RS07770 | -
rxn00568_c0: ammonium-hydroxide:NADP+ oxidoreductase | 3 NADH + 5 H+ + Nitrite => 2 H2O + 3 NAD + NH3 | cytosol | 1.6.6.-, 1.7.1.15, 1.7.1.4 | SLIP_RS07775 or SLIP_RS07770 | -
rxn05893_c0: Ammonia:ferredoxin oxidoreductase | 8 H+ + Nitrite + 6 Reducedferredoxin => 2 H2O + NH3 + 6 Oxidizedferredoxin | cytosol | 1.7.7.1 | - | -
rxn01806_c0: nitrous-oxide:NAD+ oxidoreductase | H2O + NAD + Nitrous oxide => NADH + H+ + 2 NO | cytosol | 1.7.1.14 | - | -
rxn03978_c0: ammonia:ferricytochrome-c oxidoreductase | 2 H2O + NH3 + 6 Cytochrome c3+ => 8 H+ + Nitrite + 6 Cytochrome c2+ | cytosol | 1.7.2.2 | - | -